# Biosynthesis of secondary metabolites - Spinacia oleracea (spinach) (part 3 of 5)
KEGG pathway soe01110
Organism: Spinacia oleracea (spinach) (Eukaryotes > Plants > Eudicots > Goosefoot family)
Derived from the reference map by orthology, which does not show that the pathway is active here.
Only part of this genome's gene assignments is listed here.

## Trehalose biosynthesis, D-glucose-1P => trehalose (module M00565, partly present)
(2) ADP-glucose <=> Amylose. ADP-glucose + Amylose <=> ADP + Amylose (R02421, EC 2.4.1.21, 2.4.1.242). Catalysed by starch synthase: 110777319, 110777890, 110783120, 110789781, 110799648, 110804140; granule-bound starch synthase: 110796039, 110796565.
(3) Amylose <=> Starch (R02110, EC 2.4.1.18). Catalysed by 1,4-alpha-glucan branching enzyme: 110785190, 110792234, 110804593.
(4) Starch <=> Maltodextrin. Starch + n H2O <=> (n+1) Maltodextrin (R11261, EC 3.2.1.68). Catalysed by isoamylase: 110796804, 110796805, 110798939, 110803997.
(5) Maltodextrin <=> 1-alpha-D-[(1->4)-alpha-D-Glucosyl](n-1)-alpha-D-glucopyranoside. Reaction R01824.
(6) 1-alpha-D-[(1->4)-alpha-D-Glucosyl](n-1)-alpha-D-glucopyranoside <=> alpha,alpha-Trehalose. Reaction R11256.

## Mugineic acid biosynthesis, methionine => 3-epihydroxymugineic acid (module M00953, partly present)
(1) L-Methionine <=> S-Adenosyl-L-methionine. Reaction R00177 (110776268, 110797259), as in step 1 of module M00368.
(2) S-Adenosyl-L-methionine <=> Nicotianamine. 3 S-Adenosyl-L-methionine <=> 3 5'-Methylthioadenosine + Nicotianamine (R00075, EC 2.5.1.43). Catalysed by nicotianamine synthase: 110796718.
(3) Nicotianamine <=> 3''-Deamino-3''-oxonicotianamine. Reaction R07277.
(4) 3''-Deamino-3''-oxonicotianamine <=> 2'-Deoxymugineic acid. 2'-Deoxymugineic acid + NAD+ <=> 3''-Deamino-3''-oxonicotianamine + NADH + H+ (R07141, EC 1.1.1.285). Catalysed by 3''-deamino-3''-oxonicotianamine reductase: 110782803, 110782870. Alternatively: 2'-Deoxymugineic acid + NADP+ <=> 3''-Deamino-3''-oxonicotianamine + NADPH + H+ (R07142, EC 1.1.1.285). Catalysed by 3''-deamino-3''-oxonicotianamine reductase: 110782803, 110782870.
(5) 2'-Deoxymugineic acid <=> Mugineic acid. Reaction R07185.
(6) Mugineic acid <=> 3-Epihydroxymugineic acid. Reaction R07186.
(7) From the product of step 4: 2'-Deoxymugineic acid <=> 3-Epihydroxy-2'-deoxymugineic acid. Reaction R07187.
(8) 3-Epihydroxy-2'-deoxymugineic acid <=> 3-Epihydroxymugineic acid. Reaction R12826.

## Phenylalanine biosynthesis, chorismate => phenylpyruvate => phenylalanine (module M00024, partly present)
(1) Chorismate <=> Prephenate. Reaction R01715 (110788537, 110803336), as in step 1 of module M00040.
(2) Prephenate <=> Phenylpyruvate. Prephenate <=> Phenylpyruvate + H2O + CO2 (R01373, EC 4.2.1.51, 4.2.1.91). Catalysed by arogenate/prephenate dehydratase: 110778156, 110790170, 110790241.
(3) Phenylpyruvate <=> L-Phenylalanine. L-Phenylalanine + 2-Oxoglutarate <=> Phenylpyruvate + L-Glutamate (R00694, EC 2.6.1.1, 2.6.1.5, 2.6.1.9). Catalysed by aspartate aminotransferase, chloroplastic: 110798395; tyrosine aminotransferase: 110779131, 110782785, 110782786, 110791586; histidinol-phosphate aminotransferase: 110789957; aspartate aminotransferase, cytoplasmic: 110775134, 110801266; aspartate aminotransferase, mitochondrial: 110783747; bifunctional aspartate aminotransferase and glutamate/aspartate-prephenate aminotransferase: 110797171.

## Melatonin biosynthesis, plants, tryptophan => serotonin => melatonin (module M00936, partly present)
(1) L-Tryptophan <=> Tryptamine. L-Tryptophan <=> Tryptamine + CO2 (R00685, EC 4.1.1.105, 4.1.1.28). Catalysed by aromatic-L-amino-acid/L-tryptophan decarboxylase: 110778374, 110797808, 110797809, 110802302, 130470605.
(2) Tryptamine <=> Serotonin. Reaction R12659.
(3) Serotonin <=> N-Acetylserotonin. Acetyl-CoA + Serotonin <=> CoA + N-Acetylserotonin (R02911, EC 2.3.1.87). Catalysed by aralkylamine N-acetyltransferase: 110804144, 110804344, 130459110.
(4) N-Acetylserotonin <=> Melatonin. S-Adenosyl-L-methionine + N-Acetylserotonin <=> S-Adenosyl-L-homocysteine + Melatonin (R03130, EC 2.1.1.4). Catalysed by caffeic acid 3-O-methyltransferase / acetylserotonin O-methyltransferase / flavone 3'-O-methyltransferase: 110778083, 110780238, 110784083, 110784177, 110784196, 110785731, 110785749, 110797580, 110797596, 110797628, 110801392; acetylserotonin O-methyltransferase, plant: 110786382, 110789312, 110804757.

## Flavanone biosynthesis, p-coumaroyl-CoA => liquiritigenin (module M00940, partly present)
(1) p-Coumaroyl-CoA <=> Isoliquiritigenin. p-Coumaroyl-CoA + 3 Malonyl-CoA + NADPH + H+ <=> Isoliquiritigenin + 4 CoA + 3 CO2 + NADP+ + H2O (R06568, EC 2.3.1.170). Catalysed by chalcone synthase: 110774849, 110774850, 110776933, 110784496, 110784497, 110785055, 110799468, 110799759, 110800395.
(2) Isoliquiritigenin <=> Liquiritigenin (R06556, EC 5.5.1.6). Catalysed by chalcone isomerase: 110775438, 110795717.

## Further reactions
- trans,trans-Farnesyl diphosphate <=> Presqualene diphosphate. 2 trans,trans-Farnesyl diphosphate <=> Diphosphate + Presqualene diphosphate (R00702, EC 2.5.1.21). Catalysed by farnesyl-diphosphate farnesyltransferase: 110793850, 110793851, 110793852.
- Presqualene diphosphate <=> Squalene. Presqualene diphosphate + NADPH + H+ <=> Diphosphate + Squalene + NADP+ (R02872, EC 2.5.1.21). Catalysed by farnesyl-diphosphate farnesyltransferase: 110793850, 110793851, 110793852.
- Squalene <=> (S)-2,3-Epoxysqualene. Squalene + Oxygen + [Reduced NADPH---hemoprotein reductase] <=> (S)-2,3-Epoxysqualene + [Oxidized NADPH---hemoprotein reductase] + H2O (R02874, EC 1.14.14.17). Catalysed by squalene monooxygenase: 110803651, 110803950.
- Lanosterol <=> 4,4-Dimethyl-5alpha-cholesta-8,14,24-trien-3beta-ol. Lanosterol + 3 [Reduced NADPH---hemoprotein reductase] + 3 Oxygen <=> 4,4-Dimethyl-5alpha-cholesta-8,14,24-trien-3beta-ol + Formate + 3 [Oxidized NADPH---hemoprotein reductase] + 4 H2O (R05640, EC 1.14.14.154). Catalysed by sterol 14alpha-demethylase: 110792055, 110804460.
- 4,4-Dimethyl-5alpha-cholesta-8,14,24-trien-3beta-ol <=> 14-Demethyllanosterol. 14-Demethyllanosterol + NADP+ <=> 4,4-Dimethyl-5alpha-cholesta-8,14,24-trien-3beta-ol + NADPH + H+ (R05639, EC 1.3.1.70). Catalysed by Delta14-sterol reductase: 110794300.
- Zymosterol <=> Fecosterol. S-Adenosyl-L-methionine + Zymosterol <=> S-Adenosyl-L-homocysteine + Fecosterol (R04427, EC 2.1.1.41). Catalysed by sterol 24-C-methyltransferase: 110778345.
- Vindoline + Catharanthine <=> 3',4'-Anhydrovinblastine (R05858). Catalysed by peroxidase PRX1: 110778909, 110785280, 110785287, 110791880, 110791958, 110793313.
- Isopentenyl phosphate <=> Isopentenyl diphosphate. ATP + Isopentenyl phosphate <=> ADP + Isopentenyl diphosphate (R10093, EC 2.7.4.26). Catalysed by isopentenyl phosphate kinase: 110777852.
- (S)-2,3-Epoxysqualene <=> beta-Amyrin (R06469, EC 5.4.99.39). Catalysed by beta-amyrin synthase: 110779736.
- beta-Amyrin <=> Oleanolic acid. beta-Amyrin + 3 Oxygen + 3 [Reduced NADPH---hemoprotein reductase] <=> Oleanolic acid + 3 [Oxidized NADPH---hemoprotein reductase] + 4 H2O (R10924, EC 1.14.14.126). Catalysed by beta-amyrin 28-monooxygenase: 110774665, 110783981, 110784965, 110785568, 110785594, 110785600.
- (+)-Pinoresinol <=> Lariciresinol. Lariciresinol + NADP+ <=> (+)-Pinoresinol + NADPH + H+ (R10225, EC 1.23.1.1). Catalysed by pinoresinol/lariciresinol reductase: 110801329.
- Lariciresinol <=> Secoisolariciresinol. Secoisolariciresinol + NADP+ <=> Lariciresinol + NADPH + H+ (R10226, EC 1.23.1.2). Catalysed by pinoresinol/lariciresinol reductase: 110801329.
- 2-Methoxy-6-all-trans-polyprenyl-1,4-benzoquinol <=> 5-Methoxy-2-methyl-3-(all-trans-polyprenyl)benzene-1,4-diol. S-Adenosyl-L-methionine + 2-Methoxy-6-all-trans-polyprenyl-1,4-benzoquinol <=> S-Adenosyl-L-homocysteine + 5-Methoxy-2-methyl-3-(all-trans-polyprenyl)benzene-1,4-diol (R09737, EC 2.1.1.201). Catalysed by 2-methoxy-6-polyprenyl-1,4-benzoquinol methylase: 110785675.
- Indoleglycerol phosphate <=> Indole. Indoleglycerol phosphate <=> Indole + D-Glyceraldehyde 3-phosphate (R02340, EC 4.2.1.20). Catalysed by tryptophan synthase alpha chain: 110783734; tryptophan synthase beta chain: 110793246, 110801923; tryptophan synthase beta chain: 110786842.
- Canthaxanthin <=> Phoenicoxanthin. Canthaxanthin + 2 Reduced ferredoxin + H+ + Oxygen <=> Phoenicoxanthin + 2 Oxidized ferredoxin + H2O (R07568, EC 1.14.15.24). Catalysed by beta-carotene 3-hydroxylase: 110784117.
- Phoenicoxanthin <=> Astaxanthin. Phoenicoxanthin + 2 Reduced ferredoxin + H+ + Oxygen <=> Astaxanthin + 2 Oxidized ferredoxin + H2O (R07572, EC 1.14.15.24). Catalysed by beta-carotene 3-hydroxylase: 110784117.
- L-Arogenate <=> L-Phenylalanine. L-Arogenate <=> L-Phenylalanine + H2O + CO2 (R00691, EC 4.2.1.51, 4.2.1.91). Catalysed by arogenate/prephenate dehydratase: 110778156, 110790170, 110790241.
- L-Glutamate + L-Cysteine => gamma-L-Glutamyl-L-cysteine. ATP + L-Glutamate + L-Cysteine <=> ADP + Orthophosphate + gamma-L-Glutamyl-L-cysteine (R00894, EC 6.3.2.2). Catalysed by glutamate---cysteine ligase: 110778663.
- (S)-2,3-Epoxysqualene <=> Lupeol (R06466, EC 5.4.99.41). Catalysed by lupeol synthase: 110783899.
- beta-Sitosterol <=> Stigmasterol. beta-Sitosterol + NADPH + H+ + Oxygen <=> Stigmasterol + NADP+ + 2 H2O (R07489, EC 1.14.19.41). Catalysed by sterol 22-desaturase: 110778797, 110778903.
- 24-Methylenecholesterol <=> 24-epi-Campesterol. 24-Methylenecholesterol + NADPH + H+ <=> 24-epi-Campesterol + NADP+ (R11096, EC 1.3.1.-). Catalysed by Delta24-sterol reductase: 110787922.
- 24-epi-Campesterol <=> Brassicasterol. 24-epi-Campesterol + NADPH + H+ + Oxygen <=> Brassicasterol + NADP+ + 2 H2O (R11097, EC 1.14.19.41). Catalysed by sterol 22-desaturase: 110778797, 110778903.
- Campest-4-en-3-one <=> 5alpha-Campestan-3-one. Campest-4-en-3-one + NADPH + H+ <=> 5alpha-Campestan-3-one + NADP+ (R07429, EC 1.3.1.22). Catalysed by steroid 5-alpha-reductase: 110789553, 110800909.
- Campestanol <=> 6-Deoxocathasterone. Campestanol + Oxygen + [Reduced NADPH---hemoprotein reductase] <=> 6-Deoxocathasterone + [Oxidized NADPH---hemoprotein reductase] + H2O (R07454, EC 1.14.14.178). Catalysed by steroid 22S-hydroxylase: 110797811.
- 6-Deoxocathasterone <=> 6-Deoxoteasterone. 6-Deoxocathasterone + Oxygen <=> 6-Deoxoteasterone + H2O (R07448, EC 1.14.-.-). Catalysed by 3-epi-6-deoxocathasterone 23-monooxygenase: 110798894; 3-epi-6-deoxocathasterone 23-monooxygenase: 110785866.
- 6-Deoxoteasterone <=> 3-Dehydro-6-deoxoteasterone. 6-Deoxoteasterone + [Reduced NADPH---hemoprotein reductase] + Oxygen <=> 3-Dehydro-6-deoxoteasterone + [Oxidized NADPH---hemoprotein reductase] + 2 H2O (R12965, EC 1.14.19.79). Catalysed by 3beta,22alpha-dihydroxysteroid 3-dehydrogenase: 110785503, 110802180.
- 6-Oxocampestanol <=> Cathasterone. 6-Oxocampestanol + Oxygen + NADPH <=> Cathasterone + NADP+ + H2O (R07430, EC 1.14.13.-). Catalysed by steroid 22S-hydroxylase: 110797811.
- Cathasterone <=> Teasterone. Cathasterone + Oxygen + Reduced acceptor <=> Teasterone + H2O + Acceptor (R07431, EC 1.14.-.-). Catalysed by 3-epi-6-deoxocathasterone 23-monooxygenase: 110798894; 3-epi-6-deoxocathasterone 23-monooxygenase: 110785866.
- Typhasterol <=> Castasterone. Typhasterol + NADPH + H+ + Oxygen <=> Castasterone + NADP+ + H2O (R07470, EC 1.14.-.-). Catalysed by typhasterol/6-deoxotyphasterol 2alpha-hydroxylase: 110803966.
- trans,trans-Farnesyl diphosphate <=> ditrans,polycis-Polyprenyl diphosphate. trans,trans-Farnesyl diphosphate + n Isopentenyl diphosphate <=> ditrans,polycis-Polyprenyl diphosphate + n Diphosphate (R05556, EC 2.5.1.87). Catalysed by ditrans,polycis-polyprenyl diphosphate synthase: 110778901, 110781229, 110784362, 110784978, 110785531, 110790712, 110794320, 110798370, 110798443, 110801023, 110802321, 110803054, 110804874.
- trans,trans-Farnesyl diphosphate <=> S-Farnesyl protein. trans,trans-Farnesyl diphosphate + Protein-cysteine <=> S-Farnesyl protein + Diphosphate (R09844, EC 2.5.1.58). Catalysed by protein farnesyltransferase subunit beta: 110777583; protein farnesyltransferase/geranylgeranyltransferase type-1 subunit alpha: 110789101.
- S-Farnesyl protein <=> Protein C-terminal S-farnesyl-L-cysteine. S-Farnesyl protein + H2O <=> Protein C-terminal S-farnesyl-L-cysteine + Peptide (R09845, EC 3.4.24.84). Catalysed by STE24 endopeptidase: 110789952; intramembrane prenyl-peptidase: 110788513.
- Protein C-terminal S-farnesyl-L-cysteine <=> Protein C-terminal S-farnesyl-L-cysteine methyl ester. S-Adenosyl-L-methionine + Protein C-terminal S-farnesyl-L-cysteine <=> S-Adenosyl-L-homocysteine + Protein C-terminal S-farnesyl-L-cysteine methyl ester (R04496, EC 2.1.1.100). Catalysed by protein-S-isoprenylcysteine O-methyltransferase: 110776824, 110791090, 110803399.
- Farnesylcysteine <=> 2-trans,6-trans-Farnesal. Farnesylcysteine + Oxygen + H2O <=> 2-trans,6-trans-Farnesal + L-Cysteine + Hydrogen peroxide (R09562, EC 1.8.3.5, 1.8.3.6). Catalysed by prenylcysteine oxidase / farnesylcysteine lyase: 110798959.
- Protein C-terminal S-farnesyl-L-cysteine <=> Protein C-terminal S-farnesyl-L-cysteine methyl ester. Protein C-terminal S-farnesyl-L-cysteine + Methanol <=> Protein C-terminal S-farnesyl-L-cysteine methyl ester + H2O (R09846, EC 3.1.1.-). Catalysed by prenylcysteine alpha-carboxyl methylesterase: 110786854.
- Lanosterol <=> 4,4-Dimethyl-5alpha-cholesta-8,14,24-trien-3beta-ol. Lanosterol + 6 Reduced ferredoxin + 6 H+ + 3 Oxygen <=> 4,4-Dimethyl-5alpha-cholesta-8,14,24-trien-3beta-ol + Formate + 6 Oxidized ferredoxin + 4 H2O (R12323, EC 1.14.15.36). Catalysed by sterol 14alpha-demethylase: 110792055, 110804460.
- Zymosterol <=> 5alpha-Cholest-8-en-3beta-ol. Zymosterol + NADPH + H+ <=> 5alpha-Cholest-8-en-3beta-ol + NADP+ (R07498, EC 1.3.1.72). Catalysed by Delta24-sterol reductase: 110787922.
- Acyl-carrier protein + Malonyl-CoA <=> Malonyl-[acyl-carrier protein]. Malonyl-CoA + Acyl-carrier protein <=> CoA + Malonyl-[acyl-carrier protein] (R01626, EC 2.3.1.39). Catalysed by [acyl-carrier-protein] S-malonyltransferase: 110775459.
- Acetyl-CoA + Oxaloacetate <=> Citrate. ATP + Citrate + CoA <=> ADP + Orthophosphate + Acetyl-CoA + Oxaloacetate (R00352, EC 2.3.3.8). Catalysed by ATP citrate (pro-S)-lyase: 110775871, 110785611, 110801494.
- Acetyl-CoA <=> Malonyl-CoA. ATP + Acetyl-CoA + HCO3- <=> ADP + Orthophosphate + Malonyl-CoA (R00742, EC 6.4.1.2). Catalysed by acetyl-CoA carboxylase, biotin carboxylase subunit: 110806042; acetyl-CoA carboxylase carboxyl transferase subunit alpha: 110789182, 110798415; acetyl-CoA carboxylase carboxyl transferase subunit beta: accD (2715574); acetyl-CoA carboxylase biotin carboxyl carrier protein: 110779201, 110784379; acetyl-CoA carboxylase / biotin carboxylase 1: 110793695.
- Acetaldehyde <=> Acetate. Acetaldehyde + NAD+ + H2O <=> Acetate + NADH + H+ (R00710, EC 1.2.1.3). Catalysed by aldehyde dehydrogenase (NAD+): 110782931, 110782932, 110789203, 110790139, 110791847, 110797405, 110801585, 110802654; aldehyde dehydrogenase family 7 member A1: 110804032.
- Acetate <=> Acetyl-CoA. ATP + Acetate + CoA <=> AMP + Diphosphate + Acetyl-CoA (R00235, EC 6.2.1.1). Catalysed by acetyl-CoA synthetase: 110797504; acetate/butyrate---CoA ligase: 110774740.
- Propanoyl-CoA + Acetyl-CoA <=> 2-Methylacetoacetyl-CoA. Propanoyl-CoA + Acetyl-CoA <=> CoA + 2-Methylacetoacetyl-CoA (R00927, EC 2.3.1.16). Catalysed by acetyl-CoA acyltransferase 1: 110774779, 110788779.
- cis-beta-D-Glucosyl-2-hydroxycinnamate <=> cis-2-Hydroxycinnamate. cis-beta-D-Glucosyl-2-hydroxycinnamate + H2O <=> cis-2-Hydroxycinnamate + D-Glucose (R04998, EC 3.2.1.21). Catalysed by beta-glucosidase: 110797952, 110802166; beta-glucosidase: 110784548, 110785321, 110800827, 110800828, 110803366, 110804725; beta-glucosidase: 110785858, 110804062, 110804069, 110806118.
- trans-Cinnamate <=> Cinnamoyl-CoA. ATP + trans-Cinnamate + CoA <=> AMP + Diphosphate + Cinnamoyl-CoA (R02255, EC 6.2.1.12). Catalysed by 4-coumarate--CoA ligase: 110785690, 110786106, 110789944, 110791236, 110792876, 110805019.
- Cinnamoyl-CoA <=> p-Coumaroyl-CoA. Cinnamoyl-CoA + [Reduced NADPH---hemoprotein reductase] + Oxygen <=> p-Coumaroyl-CoA + [Oxidized NADPH---hemoprotein reductase] + H2O (R08815, EC 1.14.14.91). Catalysed by trans-cinnamate 4-monooxygenase: 110783961, 110797393.
- p-Coumaroyl-CoA <=> p-Coumaroyl quinic acid. p-Coumaroyl-CoA + Quinate <=> CoA + p-Coumaroyl quinic acid (R07432, EC 2.3.1.133). Catalysed by shikimate O-hydroxycinnamoyltransferase: 110775950, 110782847, 110783404, 110786280, 110787836, 110794219, 110797736, 110801780, 110803480, 110806241, 130459330.
- p-Coumaroyl quinic acid <=> Chlorogenate. p-Coumaroyl quinic acid + [Reduced NADPH---hemoprotein reductase] + Oxygen <=> Chlorogenate + [Oxidized NADPH---hemoprotein reductase] + H2O (R04342, EC 1.14.14.96). Catalysed by 5-O-(4-coumaroyl)-D-quinate 3'-monooxygenase: 110778982, 110779503, 110799229.
- Caffeoyl-CoA <=> Chlorogenate. Caffeoyl-CoA + Quinate <=> CoA + Chlorogenate (R01945, EC 2.3.1.133). Catalysed by shikimate O-hydroxycinnamoyltransferase: 110775950, 110782847, 110783404, 110786280, 110787836, 110794219, 110797736, 110801780, 110803480, 110806241, 130459330.
- Caffeoyl-CoA <=> Eriodictyol chalcone. Caffeoyl-CoA + 3 Malonyl-CoA <=> Eriodictyol chalcone + 4 CoA + 3 CO2 (R07988, EC 2.3.1.74). Catalysed by chalcone synthase: 110774849, 110774850, 110776933, 110784496, 110784497, 110785055, 110799468, 110799759, 110800395.
- Very-long-chain acyl-CoA + Malonyl-CoA <=> Very-long-chain 3-oxoacyl-CoA. Very-long-chain acyl-CoA + Malonyl-CoA <=> Very-long-chain 3-oxoacyl-CoA + CO2 + CoA (R10825, EC 2.3.1.199). Catalysed by 3-ketoacyl-CoA synthase: 110775328, 110777183, 110778449, 110778765, 110778766, 110779007, 110782427, 110787326, 110790219, 110791705, 110792923, 110793626, 110796501, 110796508, 110797754, 110798999, 110803216.
- Malonyl-CoA <=> Dodecanoyl-[acyl-carrier protein]. Malonyl-CoA + Acetyl-CoA <=> Dodecanoyl-[acyl-carrier protein] (R11671). Catalysed by 3-oxoacyl-[acyl-carrier protein] reductase: 110793953, 110795508, 110805028; enoyl-[acyl-carrier protein] reductase I: 110802204; [acyl-carrier-protein] S-malonyltransferase: 110775459.
- (9Z,12Z,15Z)-Octadecatrienoic acid <=> 9(S)-HPOT. (9Z,12Z,15Z)-Octadecatrienoic acid + Oxygen <=> 9(S)-HPOT (R07864, EC 1.13.11.12). Catalysed by lipoxygenase: 110794090, 110802058, 110802079, 110803976.
- 9(S)-HPOT <=> 9,10-EOT. 9(S)-HPOT <=> 9,10-EOT + H2O (R07865, EC 4.2.1.92). Catalysed by hydroperoxide dehydratase: 110790384, 110795932.
- 9(S)-HPOT <=> 3,6-Nonadienal + 9-Oxononanoic acid. 9(S)-HPOT <=> 9-Oxononanoic acid + 3,6-Nonadienal (R07868). Catalysed by hydroperoxide lyase: 110799956.
- 13(S)-HPOT <=> 3-Hexenal + 12-Oxo-9(Z)-dodecenoic acid. 13(S)-HPOT <=> 12-Oxo-9(Z)-dodecenoic acid + 3-Hexenal (R07870). Catalysed by hydroperoxide lyase: 110799956.
- 3-Hexenal <=> 3-Hexenol. 3-Hexenal + NADH + H+ <=> 3-Hexenol + NAD+ (R10783, EC 1.1.1.1). Catalysed by alcohol dehydrogenase class-P: 110806039, 110782053, 110788771.
- Mandelonitrile <=> Hydrogen cyanide. Mandelonitrile <=> Hydrogen cyanide + Benzaldehyde (R01767, EC 4.1.2.10). Catalysed by (R)-mandelonitrile lyase: 110785208.
- L-Cysteine + Hydrogen cyanide <=> 3-Cyano-L-alanine. L-Cysteine + Hydrogen cyanide <=> Hydrogen sulfide + 3-Cyano-L-alanine (R03524, EC 4.4.1.9). Catalysed by L-3-cyanoalanine synthase/ cysteine synthase: 110789773.
- 3-Cyano-L-alanine <=> L-Aspartate. 3-Cyano-L-alanine + 2 H2O <=> L-Aspartate + Ammonia (R00486, EC 3.5.5.4). Catalysed by beta-cyano-L-alanine hydratase/nitrilase: 110798812.
- L-Aspartate <=> Oxaloacetate. L-Aspartate + 2-Oxoglutarate <=> Oxaloacetate + L-Glutamate (R00355, EC 2.6.1.1). Catalysed by aspartate aminotransferase, chloroplastic: 110798395; aspartate aminotransferase, cytoplasmic: 110775134, 110801266; aspartate aminotransferase, mitochondrial: 110783747.
- Oxaloacetate <=> Phosphoenolpyruvate. ATP + Oxaloacetate <=> ADP + Phosphoenolpyruvate + CO2 (R00341, EC 4.1.1.49). Catalysed by phosphoenolpyruvate carboxykinase (ATP): 110785847.
- Pyruvate <=> Phosphoenolpyruvate. ATP + Pyruvate <=> ADP + Phosphoenolpyruvate (R00200, EC 2.7.1.40). Catalysed by pyruvate kinase: 110779762, 110782121, 110783680, 110784144, 110788809, 110792232, 110793796, 110804268.
- Pyruvate <=> Acetyl-CoA. Pyruvate + CoA + NAD+ <=> Acetyl-CoA + CO2 + NADH + H+ (R00209, EC 1.2.1.104). Catalysed by pyruvate dehydrogenase E1 component subunit alpha: 110789533, 110804419; pyruvate dehydrogenase E1 component subunit beta: 110785747, 110786026, 110798171, 110798707; dihydrolipoyl dehydrogenase: 110774724, 110778144; pyruvate dehydrogenase E2 component (dihydrolipoyllysine-residue acetyltransferase): 110788488, 110789656, 110794290, 110795805.
- Phenylacetothiohydroximate <=> Benzyl-desulfoglucosinolate. UDP-glucose + Phenylacetothiohydroximate <=> UDP + Desulfoglucotropeolin (R03213, EC 2.4.1.195). Catalysed by N-hydroxythioamide S-beta-glucosyltransferase: 110782808, 110782884.
- Caffeate <=> Caffeoyl-CoA. ATP + Caffeate + CoA <=> AMP + Diphosphate + Caffeoyl-CoA (R01943, EC 6.2.1.12). Catalysed by 4-coumarate--CoA ligase: 110785690, 110786106, 110789944, 110791236, 110792876, 110805019.
- Caffeate <=> Ferulate. S-Adenosyl-L-methionine + Caffeate <=> S-Adenosyl-L-homocysteine + Ferulate (R03366, EC 2.1.1.68). Catalysed by caffeic acid 3-O-methyltransferase / acetylserotonin O-methyltransferase / flavone 3'-O-methyltransferase: 110778083, 110780238, 110784083, 110784177, 110784196, 110785731, 110785749, 110797580, 110797596, 110797628, 110801392.
- Ferulate <=> Feruloyl-CoA. ATP + Ferulate + CoA <=> AMP + Diphosphate + Feruloyl-CoA (R02194, EC 6.2.1.12). Catalysed by 4-coumarate--CoA ligase: 110785690, 110786106, 110789944, 110791236, 110792876, 110805019.
- 5-Hydroxyferuloyl-CoA <=> 5-Hydroxyconiferaldehyde. 5-Hydroxyferuloyl-CoA + NADPH + H+ <=> 5-Hydroxyconiferaldehyde + CoA + NADP+ (R06569, EC 1.2.1.44). Catalysed by cinnamoyl-CoA reductase: 110801263, 110805090.
- 5-Hydroxyconiferaldehyde <=> 5-Hydroxyconiferyl alcohol. 5-Hydroxyconiferaldehyde + NADPH + H+ <=> 5-Hydroxyconiferyl alcohol + NADP+ (R06570, EC 1.1.1.195). Catalysed by cinnamyl-alcohol dehydrogenase: 110776457, 110782766, 110792128, 110796659; cinnamyl-alcohol dehydrogenase: 110786519, 110799309, 110801321.
- 5-Hydroxyconiferyl alcohol <=> Sinapyl alcohol. 5-Hydroxyconiferyl alcohol + S-Adenosyl-L-methionine <=> Sinapyl alcohol + S-Adenosyl-L-homocysteine (R06577, EC 2.1.1.68). Catalysed by caffeic acid 3-O-methyltransferase / acetylserotonin O-methyltransferase / flavone 3'-O-methyltransferase: 110778083, 110780238, 110784083, 110784177, 110784196, 110785731, 110785749, 110797580, 110797596, 110797628, 110801392.
- Sinapyl alcohol <=> Syringyl lignin (R03919, EC 1.11.1.7). Catalysed by peroxidase: 110774903, 110775253, 110775794, 110775801, 110775818, 110776333, 110776334, 110776336, 110777071, 110777320, 110777365, 110777722, 110777742, 110778068, 110778567, 110778909, 110779680, 110779681, 110781231, 110782286, 110782445, 110782806, 110783588, 110783589, 110783590, 110783593, 110783749, 110783750, 110783752, 110783753, 110785109, 110785280, 110785281, 110785287, 110785575, 110786749, 110786750, 110787116, 110787344, 110788762, 110789073, 110789504, 110790015, 110790207, 110790341, 110790560, 110790901, 110790916, 110790939, 110791652, 110791854, 110791880, 110791958, 110792441, 110792611, 110792612, 110792621, 110792623, 110792657, 110793126, 110793313, 110793341, 110793343, 110793344, 110793347, 110793348, 110793449, 110795129, 110795174, 110796277, 110796664, 110796672, 110797276, 110797277, 110797364, 110797383, 110797385, 110797653, 110797658, 110797665, 110797675, 110797962, 110798180, 110798241, 110798333, 110798478, 110798898, 110799262, 110799312, 110800239, 110800241, 110800242, 110801469, 110802278, 110802627, 110803591, 110803977, 110803978, 110804146, 110805573, 110805574, 110805575, 110805576, 110805577, 110805578, 110805579, 130472449; peroxiredoxin 6: 110779424.
- 5-Hydroxyferuloyl-CoA <=> Sinapoyl-CoA. 5-Hydroxyferuloyl-CoA + S-Adenosyl-L-methionine <=> Sinapoyl-CoA + S-Adenosyl-L-homocysteine (R06578, EC 2.1.1.104). Catalysed by caffeoyl-CoA O-methyltransferase: 110779299, 110782641, 110794362, 110800103, 110800104, 110802224, 110803457, 110803466.
- Feruloyl-CoA <=> 6-Hydroxyferuloyl-CoA. Feruloyl-CoA + 2-Oxoglutarate + Oxygen <=> 6-Hydroxyferuloyl-CoA + Succinate + CO2 (R11549, EC 1.14.11.61). Catalysed by feruloyl-CoA 6-hydroxylase: 110782747, 110790461, 110792289, 110804615.
- Scopoletin <=> Scopolin. UDP-glucose + Scopoletin <=> UDP + Scopolin (R03594, EC 2.4.1.128). Catalysed by scopoletin glucosyltransferase: 110782587, 110790830, 110791721, 110793128, 110793129.
- Ferulate <=> 5-Hydroxyferulic acid. Ferulate + NADPH + H+ + Oxygen <=> 5-Hydroxyferulic acid + NADP+ + H2O (R07440, EC 1.14.13.-). Catalysed by ferulate-5-hydroxylase: 110789712, 110804038.
- 5-Hydroxyferulic acid <=> Sinapate. S-Adenosyl-L-methionine + 5-Hydroxyferulic acid <=> S-Adenosyl-L-homocysteine + Sinapate (R02379, EC 2.1.1.68). Catalysed by caffeic acid 3-O-methyltransferase / acetylserotonin O-methyltransferase / flavone 3'-O-methyltransferase: 110778083, 110780238, 110784083, 110784177, 110784196, 110785731, 110785749, 110797580, 110797596, 110797628, 110801392.
- Sinapate <=> Sinapoyl-CoA. ATP + Sinapate + CoA <=> AMP + Diphosphate + Sinapoyl-CoA (R02221, EC 6.2.1.12). Catalysed by 4-coumarate--CoA ligase: 110785690, 110786106, 110789944, 110791236, 110792876, 110805019.
- 5-Hydroxyferulic acid <=> 5-Hydroxyferuloyl-CoA. 5-Hydroxyferulic acid + CoA + ATP <=> 5-Hydroxyferuloyl-CoA + AMP + Diphosphate (R06583, EC 6.2.1.12). Catalysed by 4-coumarate--CoA ligase: 110785690, 110786106, 110789944, 110791236, 110792876, 110805019.
- L-Tyrosine <=> 3,4-Dihydroxy-L-phenylalanine. Oxygen + 2 L-Tyrosine <=> 2 3,4-Dihydroxy-L-phenylalanine (R00031, EC 1.10.3.1). Catalysed by polyphenol oxidase: 110782963, 110789071, 110796902, 110797322, 110804604.
- 3,4-Dihydroxy-L-phenylalanine <=> Dopamine. 3,4-Dihydroxy-L-phenylalanine <=> Dopamine + CO2 (R02080, EC 4.1.1.28). Catalysed by aromatic-L-amino-acid/L-tryptophan decarboxylase: 110778374, 110797808, 110797809, 110802302, 130470605.
- Dopamine <=> 3,4-Dihydroxyphenylacetaldehyde. Dopamine + H2O + Oxygen <=> 3,4-Dihydroxyphenylacetaldehyde + Ammonia + Hydrogen peroxide (R04300, EC 1.4.3.21). Catalysed by primary-amine oxidase: 110792554, 110793123, 110795218, 110799282, 110799290.
- L-Tyrosine <=> 3-(4-Hydroxyphenyl)pyruvate. L-Tyrosine + 2-Oxoglutarate <=> 3-(4-Hydroxyphenyl)pyruvate + L-Glutamate (R00734, EC 2.6.1.1, 2.6.1.5, 2.6.1.9). Catalysed by aspartate aminotransferase, chloroplastic: 110798395; tyrosine aminotransferase: 110779131, 110782785, 110782786, 110791586; histidinol-phosphate aminotransferase: 110789957; aspartate aminotransferase, cytoplasmic: 110775134, 110801266; aspartate aminotransferase, mitochondrial: 110783747; bifunctional aspartate aminotransferase and glutamate/aspartate-prephenate aminotransferase: 110797171.
- L-Tyrosine <=> Tyramine. L-Tyrosine <=> Tyramine + CO2 (R00736, EC 4.1.1.28). Catalysed by aromatic-L-amino-acid/L-tryptophan decarboxylase: 110778374, 110797808, 110797809, 110802302, 130470605.
- Betanidin <=> Gomphrenin-I. Betanidin + UDP-glucose <=> Gomphrenin-I + UDP (R08830, EC 2.4.1.-). Catalysed by betanidin 6-O-glucosyltransferase: 110781882, 110784281.
- Caffeic aldehyde <=> Caffeoyl-CoA. Caffeic aldehyde + CoA + NADP+ <=> Caffeoyl-CoA + NADPH + H+ (R01941, EC 1.2.1.44). Catalysed by cinnamoyl-CoA reductase: 110801263, 110805090.
- Caffeic aldehyde <=> Caffeyl alcohol. Caffeic aldehyde + NADPH + H+ <=> Caffeyl alcohol + NADP+ (R06571, EC 1.1.1.195). Catalysed by cinnamyl-alcohol dehydrogenase: 110776457, 110782766, 110792128, 110796659.
- Caffeyl alcohol <=> Coniferyl alcohol. Caffeyl alcohol + S-Adenosyl-L-methionine <=> Coniferyl alcohol + S-Adenosyl-L-homocysteine (R06575, EC 2.1.1.68). Catalysed by caffeic acid 3-O-methyltransferase / acetylserotonin O-methyltransferase / flavone 3'-O-methyltransferase: 110778083, 110780238, 110784083, 110784177, 110784196, 110785731, 110785749, 110797580, 110797596, 110797628, 110801392.
- Coniferyl alcohol <=> Coniferin. UDP-glucose + Coniferyl alcohol <=> UDP + Coniferin (R02594, EC 2.4.1.111). Catalysed by coniferyl-alcohol glucosyltransferase: 110775110, 110792690.
- Coniferyl alcohol <=> Guaiacyl lignin (R02596, EC 1.11.1.7). Catalysed by peroxidase: 110774903, 110775253, 110775794, 110775801, 110775818, 110776333, 110776334, 110776336, 110777071, 110777320, 110777365, 110777722, 110777742, 110778068, 110778567, 110778909, 110779680, 110779681, 110781231, 110782286, 110782445, 110782806, 110783588, 110783589, 110783590, 110783593, 110783749, 110783750, 110783752, 110783753, 110785109, 110785280, 110785281, 110785287, 110785575, 110786749, 110786750, 110787116, 110787344, 110788762, 110789073, 110789504, 110790015, 110790207, 110790341, 110790560, 110790901, 110790916, 110790939, 110791652, 110791854, 110791880, 110791958, 110792441, 110792611, 110792612, 110792621, 110792623, 110792657, 110793126, 110793313, 110793341, 110793343, 110793344, 110793347, 110793348, 110793449, 110795129, 110795174, 110796277, 110796664, 110796672, 110797276, 110797277, 110797364, 110797383, 110797385, 110797653, 110797658, 110797665, 110797675, 110797962, 110798180, 110798241, 110798333, 110798478, 110798898, 110799262, 110799312, 110800239, 110800241, 110800242, 110801469, 110802278, 110802627, 110803591, 110803977, 110803978, 110804146, 110805573, 110805574, 110805575, 110805576, 110805577, 110805578, 110805579, 130472449; peroxiredoxin 6: 110779424.
- Coniferyl alcohol <=> 5-Hydroxyconiferyl alcohol. Coniferyl alcohol + NADPH + H+ + Oxygen <=> 5-Hydroxyconiferyl alcohol + NADP+ + H2O (R06573, EC 1.14.13.-). Catalysed by ferulate-5-hydroxylase: 110789712, 110804038.
- Caffeic aldehyde <=> Coniferyl aldehyde. Caffeic aldehyde + S-Adenosyl-L-methionine <=> Coniferyl aldehyde + S-Adenosyl-L-homocysteine (R06574, EC 2.1.1.68). Catalysed by caffeic acid 3-O-methyltransferase / acetylserotonin O-methyltransferase / flavone 3'-O-methyltransferase: 110778083, 110780238, 110784083, 110784177, 110784196, 110785731, 110785749, 110797580, 110797596, 110797628, 110801392.
- Coniferyl aldehyde <=> Ferulate. Coniferyl aldehyde + H2O + NAD+ <=> Ferulate + NADH + H+ (R05700, EC 1.2.1.68). Catalysed by coniferyl-aldehyde dehydrogenase: 110777586, 110778019.
- Coniferyl aldehyde <=> Ferulate. Coniferyl aldehyde + H2O + NADP+ <=> Ferulate + NADPH + H+ (R05701, EC 1.2.1.68). Catalysed by coniferyl-aldehyde dehydrogenase: 110777586, 110778019.
- 4-Coumaryl alcohol <=> 4-Hydroxycinnamyl alcohol 4-D-glucoside. UDP-glucose + 4-Coumaryl alcohol <=> UDP + 4-Hydroxycinnamyl alcohol 4-D-glucoside (R04005, EC 2.4.1.111). Catalysed by coniferyl-alcohol glucosyltransferase: 110775110, 110792690.
- 4-Coumaryl alcohol <=> p-Hydroxyphenyl lignin (R04007, EC 1.11.1.7). Catalysed by peroxidase: 110774903, 110775253, 110775794, 110775801, 110775818, 110776333, 110776334, 110776336, 110777071, 110777320, 110777365, 110777722, 110777742, 110778068, 110778567, 110778909, 110779680, 110779681, 110781231, 110782286, 110782445, 110782806, 110783588, 110783589, 110783590, 110783593, 110783749, 110783750, 110783752, 110783753, 110785109, 110785280, 110785281, 110785287, 110785575, 110786749, 110786750, 110787116, 110787344, 110788762, 110789073, 110789504, 110790015, 110790207, 110790341, 110790560, 110790901, 110790916, 110790939, 110791652, 110791854, 110791880, 110791958, 110792441, 110792611, 110792612, 110792621, 110792623, 110792657, 110793126, 110793313, 110793341, 110793343, 110793344, 110793347, 110793348, 110793449, 110795129, 110795174, 110796277, 110796664, 110796672, 110797276, 110797277, 110797364, 110797383, 110797385, 110797653, 110797658, 110797665, 110797675, 110797962, 110798180, 110798241, 110798333, 110798478, 110798898, 110799262, 110799312, 110800239, 110800241, 110800242, 110801469, 110802278, 110802627, 110803591, 110803977, 110803978, 110804146, 110805573, 110805574, 110805575, 110805576, 110805577, 110805578, 110805579, 130472449; peroxiredoxin 6: 110779424.
- 5-O-Caffeoylshikimic acid <=> Caffeate. 5-O-Caffeoylshikimic acid + H2O <=> Caffeate + Shikimate (R10701, EC 3.1.1.-). Catalysed by caffeoylshikimate esterase: 110774716, 110793624, 110798588, 110799003.
- Sinapoyl aldehyde <=> Sinapoyl-CoA. Sinapoyl aldehyde + CoA + NADP+ <=> Sinapoyl-CoA + NADPH + H+ (R02220, EC 1.2.1.44). Catalysed by cinnamoyl-CoA reductase: 110801263, 110805090.
- Sinapoyl aldehyde <=> Sinapate. Sinapoyl aldehyde + NAD+ + H2O <=> Sinapate + NADH + H+ (R07441, EC 1.2.1.68). Catalysed by coniferyl-aldehyde dehydrogenase: 110777586, 110778019.
- Sinapoyl aldehyde <=> Sinapate. Sinapoyl aldehyde + NADP+ + H2O <=> Sinapate + NADPH + H+ (R07442, EC 1.2.1.68). Catalysed by coniferyl-aldehyde dehydrogenase: 110777586, 110778019.
- Geranylgeranyl diphosphate <=> Phytyl diphosphate. Geranylgeranyl diphosphate + 3 H+ + 3 NADPH <=> Phytyl diphosphate + 3 NADP+ (R02063, EC 1.3.1.83). Catalysed by geranylgeranyl diphosphate/geranylgeranyl-bacteriochlorophyllide a reductase: 110798610, 110799455.
- Geranylgeranyl diphosphate <=> all-trans-Nonaprenyl diphosphate. Geranylgeranyl diphosphate + 5 Isopentenyl diphosphate <=> all-trans-Nonaprenyl diphosphate + 5 Diphosphate (R09251, EC 2.5.1.85). Catalysed by all-trans-nonaprenyl-diphosphate synthase: 110783766.
- ent-7alpha-Hydroxykaur-16-en-19-oic acid <=> 6beta,7beta-Dihydroxykaurenoic acid. ent-7alpha-Hydroxykaur-16-en-19-oic acid + [Reduced NADPH---hemoprotein reductase] + Oxygen <=> 6beta,7beta-Dihydroxykaurenoic acid + [Oxidized NADPH---hemoprotein reductase] + H2O (R06296, EC 1.14.14.107). Catalysed by ent-kaurenoic acid monooxygenase: 110790693, 110793291, 110793292.
- all-trans-Neurosporene <=> beta-Zeacarotene (R04801, EC 5.5.1.19). Catalysed by lycopene beta-cyclase: 110797905.
